A KEGG organism pathway
Organism: Nasonia vitripennis (jewel wasp) (Eukaryotes > Animals > Insects > Hymenoptera)
Derived from the reference map by orthology, which does not show that the pathway is active here.

[Reaction sequence 1]
1. Acetyl-[acyl-carrier protein] + Malonyl-[acyl-carrier protein] => Acetoacetyl-[acp]. Acetyl-[acyl-carrier protein] + Malonyl-[acyl-carrier protein] <=> Acetoacetyl-[acp] + CO2 + Acyl-carrier protein (R04355, EC 2.3.1.179, 2.3.1.85). Catalysed by fatty acid synthase, animal type: 100119597, FASN1 (100121447), 100122083, 100122099, 100124027, 100678737, 103316303; 3-oxoacyl-[acyl-carrier-protein] synthase II: 100121061.
2. Acetoacetyl-[acp] => (3R)-3-Hydroxybutanoyl-[acyl-carrier protein]. (3R)-3-Hydroxybutanoyl-[acyl-carrier protein] + NADP+ <=> Acetoacetyl-[acp] + NADPH + H+ (R04533, EC 2.3.1.85). Catalysed by fatty acid synthase, animal type: 100119597, FASN1, 100122083, 100122099, 100124027, 100678737, 103316303.
3. (3R)-3-Hydroxybutanoyl-[acyl-carrier protein] => But-2-enoyl-[acyl-carrier protein]. (3R)-3-Hydroxybutanoyl-[acyl-carrier protein] <=> But-2-enoyl-[acyl-carrier protein] + H2O (R04428, EC 2.3.1.85). Catalysed by fatty acid synthase, animal type: 100119597, FASN1, 100122083, 100122099, 100124027, 100678737, 103316303.
4. But-2-enoyl-[acyl-carrier protein] => Butyryl-[acp]. Butyryl-[acp] + NADP+ <=> But-2-enoyl-[acyl-carrier protein] + NADPH + H+ (R04430, EC 2.3.1.85, 1.3.1.-). Catalysed by fatty acid synthase, animal type: 100119597, FASN1, 100122083, 100122099, 100124027, 100678737, 103316303; mitochondrial enoyl-[acyl-carrier protein] reductase / trans-2-enoyl-CoA reductase: 100119843.
5. Butyryl-[acp] + Malonyl-[acyl-carrier protein] => 3-Oxohexanoyl-[acp]. Butyryl-[acp] + Malonyl-[acyl-carrier protein] <=> 3-Oxohexanoyl-[acp] + CO2 + Acyl-carrier protein (R04952, EC 2.3.1.179, 2.3.1.85). Catalysed by fatty acid synthase, animal type: 100119597, FASN1, 100122083, 100122099, 100124027, 100678737, 103316303; 3-oxoacyl-[acyl-carrier-protein] synthase II: 100121061.
6. 3-Oxohexanoyl-[acp] => (3R)-3-Hydroxyhexanoyl-[acyl-carrier protein]. (3R)-3-Hydroxyhexanoyl-[acyl-carrier protein] + NADP+ <=> 3-Oxohexanoyl-[acp] + NADPH + H+ (R04953, EC 2.3.1.85). Catalysed by fatty acid synthase, animal type: 100119597, FASN1, 100122083, 100122099, 100124027, 100678737, 103316303.
7. (3R)-3-Hydroxyhexanoyl-[acyl-carrier protein] => trans-Hex-2-enoyl-[acp]. (3R)-3-Hydroxyhexanoyl-[acyl-carrier protein] <=> trans-Hex-2-enoyl-[acp] + H2O (R04954, EC 2.3.1.85). Catalysed by fatty acid synthase, animal type: 100119597, FASN1, 100122083, 100122099, 100124027, 100678737, 103316303.
8. trans-Hex-2-enoyl-[acp] => Hexanoyl-[acp]. Hexanoyl-[acp] + NADP+ <=> trans-Hex-2-enoyl-[acp] + NADPH + H+ (R04956, EC 2.3.1.85, 1.3.1.-). Catalysed by fatty acid synthase, animal type: 100119597, FASN1, 100122083, 100122099, 100124027, 100678737, 103316303; mitochondrial enoyl-[acyl-carrier protein] reductase / trans-2-enoyl-CoA reductase: 100119843.
9. Hexanoyl-[acp] + Malonyl-[acyl-carrier protein] => 3-Oxooctanoyl-[acp]. Hexanoyl-[acp] + Malonyl-[acyl-carrier protein] <=> 3-Oxooctanoyl-[acp] + CO2 + Acyl-carrier protein (R04957, EC 2.3.1.179, 2.3.1.85). Catalysed by fatty acid synthase, animal type: 100119597, FASN1, 100122083, 100122099, 100124027, 100678737, 103316303; 3-oxoacyl-[acyl-carrier-protein] synthase II: 100121061.
10. 3-Oxooctanoyl-[acp] => (3R)-3-Hydroxyoctanoyl-[acyl-carrier protein]. (3R)-3-Hydroxyoctanoyl-[acyl-carrier protein] + NADP+ <=> 3-Oxooctanoyl-[acp] + NADPH + H+ (R04536, EC 2.3.1.85). Catalysed by fatty acid synthase, animal type: 100119597, FASN1, 100122083, 100122099, 100124027, 100678737, 103316303.
11. (3R)-3-Hydroxyoctanoyl-[acyl-carrier protein] => trans-Oct-2-enoyl-[acp]. (3R)-3-Hydroxyoctanoyl-[acyl-carrier protein] <=> trans-Oct-2-enoyl-[acp] + H2O (R04537, EC 2.3.1.85). Catalysed by fatty acid synthase, animal type: 100119597, FASN1, 100122083, 100122099, 100124027, 100678737, 103316303.
12. trans-Oct-2-enoyl-[acp] => Octanoyl-[acp]. Octanoyl-[acp] + NADP+ <=> trans-Oct-2-enoyl-[acp] + NADPH + H+ (R04959, EC 2.3.1.85, 1.3.1.-). Catalysed by fatty acid synthase, animal type: 100119597, FASN1, 100122083, 100122099, 100124027, 100678737, 103316303; mitochondrial enoyl-[acyl-carrier protein] reductase / trans-2-enoyl-CoA reductase: 100119843.
13. Octanoyl-[acp] + Malonyl-[acyl-carrier protein] => 3-Oxodecanoyl-[acp]. Octanoyl-[acp] + Malonyl-[acyl-carrier protein] <=> 3-Oxodecanoyl-[acp] + CO2 + Acyl-carrier protein (R04960, EC 2.3.1.179, 2.3.1.85). Catalysed by fatty acid synthase, animal type: 100119597, FASN1, 100122083, 100122099, 100124027, 100678737, 103316303; 3-oxoacyl-[acyl-carrier-protein] synthase II: 100121061.
14. 3-Oxodecanoyl-[acp] => (3R)-3-Hydroxydecanoyl-[acyl-carrier protein]. (3R)-3-Hydroxydecanoyl-[acyl-carrier protein] + NADP+ <=> 3-Oxodecanoyl-[acp] + NADPH (R04534, EC 2.3.1.85). Catalysed by fatty acid synthase, animal type: 100119597, FASN1, 100122083, 100122099, 100124027, 100678737, 103316303.
15. (3R)-3-Hydroxydecanoyl-[acyl-carrier protein] => trans-Dec-2-enoyl-[acp]. (3R)-3-Hydroxydecanoyl-[acyl-carrier protein] <=> trans-Dec-2-enoyl-[acp] + H2O (R04535, EC 2.3.1.85). Catalysed by fatty acid synthase, animal type: 100119597, FASN1, 100122083, 100122099, 100124027, 100678737, 103316303.
16. trans-Dec-2-enoyl-[acp] => Decanoyl-[acp]. Decanoyl-[acp] + NADP+ <=> trans-Dec-2-enoyl-[acp] + NADPH + H+ (R04962, EC 2.3.1.85, 1.3.1.-). Catalysed by fatty acid synthase, animal type: 100119597, FASN1, 100122083, 100122099, 100124027, 100678737, 103316303; mitochondrial enoyl-[acyl-carrier protein] reductase / trans-2-enoyl-CoA reductase: 100119843.
17. Decanoyl-[acp] + Malonyl-[acyl-carrier protein] => 3-Oxododecanoyl-[acp]. Decanoyl-[acp] + Malonyl-[acyl-carrier protein] <=> 3-Oxododecanoyl-[acp] + CO2 + Acyl-carrier protein (R04963, EC 2.3.1.179, 2.3.1.85). Catalysed by fatty acid synthase, animal type: 100119597, FASN1, 100122083, 100122099, 100124027, 100678737, 103316303; 3-oxoacyl-[acyl-carrier-protein] synthase II: 100121061.
18. 3-Oxododecanoyl-[acp] => (3R)-3-Hydroxydodecanoyl-[acyl-carrier protein]. (3R)-3-Hydroxydodecanoyl-[acyl-carrier protein] + NADP+ <=> 3-Oxododecanoyl-[acp] + NADPH + H+ (R04964, EC 2.3.1.85). Catalysed by fatty acid synthase, animal type: 100119597, FASN1, 100122083, 100122099, 100124027, 100678737, 103316303.
19. (3R)-3-Hydroxydodecanoyl-[acyl-carrier protein] => trans-Dodec-2-enoyl-[acp]. (3R)-3-Hydroxydodecanoyl-[acyl-carrier protein] <=> trans-Dodec-2-enoyl-[acp] + H2O (R04965, EC 2.3.1.85). Catalysed by fatty acid synthase, animal type: 100119597, FASN1, 100122083, 100122099, 100124027, 100678737, 103316303.
20. trans-Dodec-2-enoyl-[acp] => Dodecanoyl-[acyl-carrier protein]. Dodecanoyl-[acyl-carrier protein] + NADP+ <=> trans-Dodec-2-enoyl-[acp] + NADPH + H+ (R04725, EC 2.3.1.85, 1.3.1.-). Catalysed by fatty acid synthase, animal type: 100119597, FASN1, 100122083, 100122099, 100124027, 100678737, 103316303; mitochondrial enoyl-[acyl-carrier protein] reductase / trans-2-enoyl-CoA reductase: 100119843.
21. Dodecanoyl-[acyl-carrier protein] + Malonyl-[acyl-carrier protein] => 3-Oxotetradecanoyl-[acp]. Dodecanoyl-[acyl-carrier protein] + Malonyl-[acyl-carrier protein] <=> 3-Oxotetradecanoyl-[acp] + CO2 + Acyl-carrier protein (R04726, EC 2.3.1.179, 2.3.1.85). Catalysed by fatty acid synthase, animal type: 100119597, FASN1, 100122083, 100122099, 100124027, 100678737, 103316303; 3-oxoacyl-[acyl-carrier-protein] synthase II: 100121061.
22. 3-Oxotetradecanoyl-[acp] => (3R)-3-Hydroxytetradecanoyl-[acyl-carrier protein]. (3R)-3-Hydroxytetradecanoyl-[acyl-carrier protein] + NADP+ <=> 3-Oxotetradecanoyl-[acp] + NADPH + H+ (R04566, EC 2.3.1.85). Catalysed by fatty acid synthase, animal type: 100119597, FASN1, 100122083, 100122099, 100124027, 100678737, 103316303.
23. (3R)-3-Hydroxytetradecanoyl-[acyl-carrier protein] => trans-Tetradec-2-enoyl-[acp]. (3R)-3-Hydroxytetradecanoyl-[acyl-carrier protein] <=> trans-Tetradec-2-enoyl-[acp] + H2O (R04568, EC 2.3.1.85). Catalysed by fatty acid synthase, animal type: 100119597, FASN1, 100122083, 100122099, 100124027, 100678737, 103316303.
24. trans-Tetradec-2-enoyl-[acp] => Tetradecanoyl-[acp]. Tetradecanoyl-[acp] + NADP+ <=> trans-Tetradec-2-enoyl-[acp] + NADPH + H+ (R04967, EC 2.3.1.85, 1.3.1.-). Catalysed by fatty acid synthase, animal type: 100119597, FASN1, 100122083, 100122099, 100124027, 100678737, 103316303; mitochondrial enoyl-[acyl-carrier protein] reductase / trans-2-enoyl-CoA reductase: 100119843.
25. Tetradecanoyl-[acp] + Malonyl-[acyl-carrier protein] => 3-Oxohexadecanoyl-[acp]. Tetradecanoyl-[acp] + Malonyl-[acyl-carrier protein] <=> 3-Oxohexadecanoyl-[acp] + CO2 + Acyl-carrier protein (R04968, EC 2.3.1.179, 2.3.1.85). Catalysed by fatty acid synthase, animal type: 100119597, FASN1, 100122083, 100122099, 100124027, 100678737, 103316303; 3-oxoacyl-[acyl-carrier-protein] synthase II: 100121061.
26. 3-Oxohexadecanoyl-[acp] => (3R)-3-Hydroxypalmitoyl-[acyl-carrier protein]. (3R)-3-Hydroxypalmitoyl-[acyl-carrier protein] + NADP+ <=> 3-Oxohexadecanoyl-[acp] + NADPH + H+ (R04543, EC 2.3.1.85). Catalysed by fatty acid synthase, animal type: 100119597, FASN1, 100122083, 100122099, 100124027, 100678737, 103316303.
27. (3R)-3-Hydroxypalmitoyl-[acyl-carrier protein] => trans-Hexadec-2-enoyl-[acp]. (3R)-3-Hydroxypalmitoyl-[acyl-carrier protein] <=> trans-Hexadec-2-enoyl-[acp] + H2O (R04544, EC 2.3.1.85). Catalysed by fatty acid synthase, animal type: 100119597, FASN1, 100122083, 100122099, 100124027, 100678737, 103316303.
28. trans-Hexadec-2-enoyl-[acp] => Hexadecanoyl-[acp]. Hexadecanoyl-[acp] + NADP+ <=> trans-Hexadec-2-enoyl-[acp] + NADPH + H+ (R04970, EC 2.3.1.85, 1.3.1.-). Catalysed by fatty acid synthase, animal type: 100119597, FASN1, 100122083, 100122099, 100124027, 100678737, 103316303; mitochondrial enoyl-[acyl-carrier protein] reductase / trans-2-enoyl-CoA reductase: 100119843.

[Reaction sequence 2 (genes listed for only part of it)]
1. Palmitoyl-CoA => trans-Hexadec-2-enoyl-CoA. Palmitoyl-CoA + FAD <=> trans-Hexadec-2-enoyl-CoA + FADH2 (R01279, EC 1.3.3.6, 1.3.8.7, 1.3.8.9). Catalysed by acyl-CoA oxidase: ACOX1 (100115159), 100119298, Acox3 (100122596); acyl-CoA dehydrogenase: Mcad (100114108); very long chain acyl-CoA dehydrogenase: Acadvl (100116828).
2. trans-Hexadec-2-enoyl-CoA <=> (S)-3-Hydroxyhexadecanoyl-CoA. (S)-3-Hydroxyhexadecanoyl-CoA <=> trans-Hexadec-2-enoyl-CoA + H2O (R04738, EC 4.2.1.17). Catalysed by enoyl-CoA hydratase: Echs1 (100121569); enoyl-CoA hydratase / long-chain 3-hydroxyacyl-CoA dehydrogenase: Mtpalpha (100121740).
3. (S)-3-Hydroxyhexadecanoyl-CoA <=> 3-Oxopalmitoyl-CoA. (S)-3-Hydroxyhexadecanoyl-CoA + NAD+ <=> 3-Oxopalmitoyl-CoA + NADH + H+ (R04737, EC 1.1.1.211). Catalysed by enoyl-CoA hydratase / long-chain 3-hydroxyacyl-CoA dehydrogenase: Mtpalpha.
4. 3-Oxopalmitoyl-CoA <=> Tetradecanoyl-CoA + Acetyl-CoA. Tetradecanoyl-CoA + Acetyl-CoA <=> CoA + 3-Oxopalmitoyl-CoA (R03991, EC 2.3.1.16). Catalysed by acetyl-CoA acyltransferase 2: yip2 (100115937); acetyl-CoA acyltransferase: Mtpbeta (100115579).
5. Tetradecanoyl-CoA => trans-Tetradec-2-enoyl-CoA. Tetradecanoyl-CoA + FAD <=> trans-Tetradec-2-enoyl-CoA + FADH2 (R03990, EC 1.3.3.6, 1.3.8.7, 1.3.8.9). Catalysed by acyl-CoA oxidase: ACOX1, 100119298, Acox3; acyl-CoA dehydrogenase: Mcad; very long chain acyl-CoA dehydrogenase: Acadvl.
6. trans-Tetradec-2-enoyl-CoA <=> (S)-3-Hydroxytetradecanoyl-CoA. (S)-3-Hydroxytetradecanoyl-CoA <=> trans-Tetradec-2-enoyl-CoA + H2O (R04740, EC 4.2.1.17). Catalysed by enoyl-CoA hydratase: Echs1; enoyl-CoA hydratase / long-chain 3-hydroxyacyl-CoA dehydrogenase: Mtpalpha.
7. (S)-3-Hydroxytetradecanoyl-CoA <=> 3-Oxotetradecanoyl-CoA. (S)-3-Hydroxytetradecanoyl-CoA + NAD+ <=> 3-Oxotetradecanoyl-CoA + NADH (R04739, EC 1.1.1.211). Catalysed by enoyl-CoA hydratase / long-chain 3-hydroxyacyl-CoA dehydrogenase: Mtpalpha.
8. 3-Oxotetradecanoyl-CoA <=> Lauroyl-CoA + Acetyl-CoA. Lauroyl-CoA + Acetyl-CoA <=> CoA + 3-Oxotetradecanoyl-CoA (R03858, EC 2.3.1.16). Catalysed by acetyl-CoA acyltransferase 2: yip2; acetyl-CoA acyltransferase: Mtpbeta.
9. Lauroyl-CoA => 2-trans-Dodecenoyl-CoA. Lauroyl-CoA + FAD <=> 2-trans-Dodecenoyl-CoA + FADH2 (R03857, EC 1.3.3.6, 1.3.8.7). Catalysed by acyl-CoA oxidase: ACOX1, 100119298, Acox3; acyl-CoA dehydrogenase: Mcad.
10. 2-trans-Dodecenoyl-CoA <=> (S)-3-Hydroxydodecanoyl-CoA. (S)-3-Hydroxydodecanoyl-CoA <=> 2-trans-Dodecenoyl-CoA + H2O (R04170, EC 4.2.1.17). Catalysed by enoyl-CoA hydratase: Echs1; enoyl-CoA hydratase / long-chain 3-hydroxyacyl-CoA dehydrogenase: Mtpalpha.
11. (S)-3-Hydroxydodecanoyl-CoA <=> 3-Oxododecanoyl-CoA. (S)-3-Hydroxydodecanoyl-CoA + NAD+ <=> 3-Oxododecanoyl-CoA + NADH + H+ (R04741, EC 1.1.1.211). Catalysed by enoyl-CoA hydratase / long-chain 3-hydroxyacyl-CoA dehydrogenase: Mtpalpha.
12. 3-Oxododecanoyl-CoA <=> Decanoyl-CoA + Acetyl-CoA. Decanoyl-CoA + Acetyl-CoA <=> CoA + 3-Oxododecanoyl-CoA (R04742, EC 2.3.1.16). Catalysed by acetyl-CoA acyltransferase 2: yip2; acetyl-CoA acyltransferase: Mtpbeta.
13. Decanoyl-CoA => trans-Dec-2-enoyl-CoA. Decanoyl-CoA + FAD <=> trans-Dec-2-enoyl-CoA + FADH2 (R04754, EC 1.3.3.6, 1.3.8.7). Catalysed by acyl-CoA oxidase: ACOX1, 100119298, Acox3; acyl-CoA dehydrogenase: Mcad.
14. trans-Dec-2-enoyl-CoA <=> (S)-Hydroxydecanoyl-CoA. (S)-Hydroxydecanoyl-CoA <=> trans-Dec-2-enoyl-CoA + H2O (R04744, EC 4.2.1.17). Catalysed by enoyl-CoA hydratase: Echs1; enoyl-CoA hydratase / long-chain 3-hydroxyacyl-CoA dehydrogenase: Mtpalpha.
15. (S)-Hydroxydecanoyl-CoA <=> 3-Oxodecanoyl-CoA. (S)-Hydroxydecanoyl-CoA + NAD+ <=> 3-Oxodecanoyl-CoA + NADH + H+ (R04743, EC 1.1.1.211). Catalysed by enoyl-CoA hydratase / long-chain 3-hydroxyacyl-CoA dehydrogenase: Mtpalpha.
16. 3-Oxodecanoyl-CoA <=> Octanoyl-CoA + Acetyl-CoA. Octanoyl-CoA + Acetyl-CoA <=> CoA + 3-Oxodecanoyl-CoA (R03778, EC 2.3.1.16). Catalysed by acetyl-CoA acyltransferase 2: yip2; acetyl-CoA acyltransferase: Mtpbeta.
17. Octanoyl-CoA => trans-Oct-2-enoyl-CoA. Octanoyl-CoA + FAD <=> trans-Oct-2-enoyl-CoA + FADH2 (R03777, EC 1.3.3.6, 1.3.8.7). Catalysed by acyl-CoA oxidase: ACOX1, 100119298, Acox3; acyl-CoA dehydrogenase: Mcad.
18. trans-Oct-2-enoyl-CoA <=> (S)-3-Hydroxyoctanoyl-CoA. (S)-3-Hydroxyoctanoyl-CoA <=> trans-Oct-2-enoyl-CoA + H2O (R04746, EC 4.2.1.17). Catalysed by enoyl-CoA hydratase: Echs1; enoyl-CoA hydratase / long-chain 3-hydroxyacyl-CoA dehydrogenase: Mtpalpha.
19. (S)-3-Hydroxyoctanoyl-CoA <=> 3-Oxooctanoyl-CoA. (S)-3-Hydroxyoctanoyl-CoA + NAD+ <=> 3-Oxooctanoyl-CoA + NADH + H+ (R04745, EC 1.1.1.211). Catalysed by enoyl-CoA hydratase / long-chain 3-hydroxyacyl-CoA dehydrogenase: Mtpalpha.
20. 3-Oxooctanoyl-CoA <=> Hexanoyl-CoA + Acetyl-CoA. Hexanoyl-CoA + Acetyl-CoA <=> CoA + 3-Oxooctanoyl-CoA (R04747, EC 2.3.1.16). Catalysed by acetyl-CoA acyltransferase 2: yip2; acetyl-CoA acyltransferase: Mtpbeta.
21. Hexanoyl-CoA => trans-Hex-2-enoyl-CoA. Hexanoyl-CoA + FAD <=> trans-Hex-2-enoyl-CoA + FADH2 (R04751, EC 1.3.3.6, 1.3.8.1, 1.3.8.5, 1.3.8.7). Catalysed by acyl-CoA oxidase: ACOX1, 100119298, Acox3; butyryl-CoA dehydrogenase: Arc42 (100123507); acyl-CoA dehydrogenase: Mcad; short-chain 2-methylacyl-CoA dehydrogenase: 100120366, 103315463.
22. trans-Hex-2-enoyl-CoA <=> (S)-Hydroxyhexanoyl-CoA. (S)-Hydroxyhexanoyl-CoA <=> trans-Hex-2-enoyl-CoA + H2O (R04749, EC 4.2.1.17). Catalysed by enoyl-CoA hydratase: Echs1; enoyl-CoA hydratase / long-chain 3-hydroxyacyl-CoA dehydrogenase: Mtpalpha.
23. (S)-Hydroxyhexanoyl-CoA <=> 3-Oxohexanoyl-CoA. (S)-Hydroxyhexanoyl-CoA + NAD+ <=> 3-Oxohexanoyl-CoA + NADH + H+ (R04748, EC 1.1.1.211). Catalysed by enoyl-CoA hydratase / long-chain 3-hydroxyacyl-CoA dehydrogenase: Mtpalpha.
24. 3-Oxohexanoyl-CoA <=> Butanoyl-CoA + Acetyl-CoA. Acetyl-CoA + Butanoyl-CoA <=> CoA + 3-Oxohexanoyl-CoA (R01177, EC 2.3.1.16, 2.3.1.9). Catalysed by acetyl-CoA C-acetyltransferase: Acat1 (100117970), Acat2 (100123392); acetyl-CoA acyltransferase 2: yip2; acetyl-CoA acyltransferase: Mtpbeta.
25. Butanoyl-CoA <=> Crotonoyl-CoA. Butanoyl-CoA + FAD <=> FADH2 + Crotonoyl-CoA (R01175, EC 1.3.3.6, 1.3.8.1, 1.3.8.7). Catalysed by acyl-CoA oxidase: ACOX1, 100119298, Acox3; butyryl-CoA dehydrogenase: Arc42; acyl-CoA dehydrogenase: Mcad; short-chain 2-methylacyl-CoA dehydrogenase: 100120366, 103315463.
26. Crotonoyl-CoA <=> (S)-3-Hydroxybutanoyl-CoA. (S)-3-Hydroxybutanoyl-CoA <=> Crotonoyl-CoA + H2O (R03026, EC 4.2.1.17). Catalysed by enoyl-CoA hydratase: Echs1; enoyl-CoA hydratase / long-chain 3-hydroxyacyl-CoA dehydrogenase: Mtpalpha.
27. (S)-3-Hydroxybutanoyl-CoA <=> Acetoacetyl-CoA. Reaction R01975. No gene is listed for this step.
28. Acetoacetyl-CoA <=> Acetyl-CoA. 2 Acetyl-CoA <=> CoA + Acetoacetyl-CoA (R00238, EC 2.3.1.16, 2.3.1.9). Catalysed by acetyl-CoA C-acetyltransferase: Acat1, Acat2; acetyl-CoA acyltransferase 2: yip2; acetyl-CoA acyltransferase: Mtpbeta.

[Reaction sequence 3]
1. Acyl-CoA + Acetyl-CoA => 3-Oxoacyl-CoA. Acyl-CoA + Acetyl-CoA <=> CoA + 3-Oxoacyl-CoA (R00391, EC 2.3.1.16). Catalysed by acetyl-CoA acyltransferase 2: yip2; acetyl-CoA acyltransferase: Mtpbeta.
2. 3-Oxoacyl-CoA => (3S)-3-Hydroxyacyl-CoA. (3S)-3-Hydroxyacyl-CoA + NAD+ <=> 3-Oxoacyl-CoA + NADH + H+ (R01778, EC 1.1.1.211). Catalysed by enoyl-CoA hydratase / long-chain 3-hydroxyacyl-CoA dehydrogenase: Mtpalpha.
3. (3S)-3-Hydroxyacyl-CoA => trans-2,3-Dehydroacyl-CoA. (3S)-3-Hydroxyacyl-CoA <=> trans-2,3-Dehydroacyl-CoA + H2O (R02685, EC 4.2.1.17). Catalysed by enoyl-CoA hydratase: Echs1; enoyl-CoA hydratase / long-chain 3-hydroxyacyl-CoA dehydrogenase: Mtpalpha.
4. trans-2,3-Dehydroacyl-CoA => Acyl-CoA. Acyl-CoA + NADP+ <=> trans-2,3-Dehydroacyl-CoA + NADPH + H+ (R07162, EC 1.3.1.38). Catalysed by mitochondrial enoyl-[acyl-carrier protein] reductase / trans-2-enoyl-CoA reductase: 100119843.
5. From the substrate of step 1: Butanoyl-CoA + Acetyl-CoA <=> 3-Oxohexanoyl-CoA. Reaction R01177 (Acat1, Acat2, yip2, Mtpbeta), as in step 24 of reaction sequence 2.
6. 3-Oxohexanoyl-CoA <=> (S)-Hydroxyhexanoyl-CoA. Reaction R04748 (Mtpalpha), as in step 23 of reaction sequence 2.
7. (S)-Hydroxyhexanoyl-CoA <=> trans-Hex-2-enoyl-CoA. Reaction R04749 (Echs1, Mtpalpha), as in step 22 of reaction sequence 2.
8. trans-Hex-2-enoyl-CoA => Hexanoyl-CoA. trans-Hex-2-enoyl-CoA + NADPH + H+ <=> Hexanoyl-CoA + NADP+ (R06985, EC 1.3.1.38). Catalysed by mitochondrial enoyl-[acyl-carrier protein] reductase / trans-2-enoyl-CoA reductase: 100119843.
9. Hexanoyl-CoA + Acetyl-CoA <=> 3-Oxooctanoyl-CoA. Reaction R04747 (yip2, Mtpbeta), as in step 20 of reaction sequence 2.
10. 3-Oxooctanoyl-CoA <=> (S)-3-Hydroxyoctanoyl-CoA. Reaction R04745 (Mtpalpha), as in step 19 of reaction sequence 2.
11. (S)-3-Hydroxyoctanoyl-CoA <=> trans-Oct-2-enoyl-CoA. Reaction R04746 (Echs1, Mtpalpha), as in step 18 of reaction sequence 2.
12. trans-Oct-2-enoyl-CoA => Octanoyl-CoA. Octanoyl-CoA + NADP+ <=> trans-Oct-2-enoyl-CoA + NADPH + H+ (R03776, EC 1.3.1.38). Catalysed by mitochondrial enoyl-[acyl-carrier protein] reductase / trans-2-enoyl-CoA reductase: 100119843.
13. Octanoyl-CoA + Acetyl-CoA <=> 3-Oxodecanoyl-CoA. Reaction R03778 (yip2, Mtpbeta), as in step 16 of reaction sequence 2.
14. 3-Oxodecanoyl-CoA <=> (S)-Hydroxydecanoyl-CoA. Reaction R04743 (Mtpalpha), as in step 15 of reaction sequence 2.
15. (S)-Hydroxydecanoyl-CoA <=> trans-Dec-2-enoyl-CoA. Reaction R04744 (Echs1, Mtpalpha), as in step 14 of reaction sequence 2.
16. trans-Dec-2-enoyl-CoA => Decanoyl-CoA. Decanoyl-CoA + NADP+ <=> trans-Dec-2-enoyl-CoA + NADPH + H+ (R04753, EC 1.3.1.38). Catalysed by mitochondrial enoyl-[acyl-carrier protein] reductase / trans-2-enoyl-CoA reductase: 100119843.
17. Decanoyl-CoA + Acetyl-CoA <=> 3-Oxododecanoyl-CoA. Reaction R04742 (yip2, Mtpbeta), as in step 12 of reaction sequence 2.
18. 3-Oxododecanoyl-CoA <=> (S)-3-Hydroxydodecanoyl-CoA. Reaction R04741 (Mtpalpha), as in step 11 of reaction sequence 2.
19. (S)-3-Hydroxydodecanoyl-CoA <=> 2-trans-Dodecenoyl-CoA. Reaction R04170 (Echs1, Mtpalpha), as in step 10 of reaction sequence 2.
20. 2-trans-Dodecenoyl-CoA => Lauroyl-CoA. Lauroyl-CoA + NADP+ <=> 2-trans-Dodecenoyl-CoA + NADPH + H+ (R03856, EC 1.3.1.38). Catalysed by mitochondrial enoyl-[acyl-carrier protein] reductase / trans-2-enoyl-CoA reductase: 100119843.
21. Lauroyl-CoA + Acetyl-CoA <=> 3-Oxotetradecanoyl-CoA. Reaction R03858 (yip2, Mtpbeta), as in step 8 of reaction sequence 2.
22. 3-Oxotetradecanoyl-CoA <=> (S)-3-Hydroxytetradecanoyl-CoA. Reaction R04739 (Mtpalpha), as in step 7 of reaction sequence 2.
23. (S)-3-Hydroxytetradecanoyl-CoA <=> trans-Tetradec-2-enoyl-CoA. Reaction R04740 (Echs1, Mtpalpha), as in step 6 of reaction sequence 2.
24. trans-Tetradec-2-enoyl-CoA => Tetradecanoyl-CoA. Tetradecanoyl-CoA + NADP+ <=> trans-Tetradec-2-enoyl-CoA + NADPH + H+ (R03989, EC 1.3.1.38). Catalysed by mitochondrial enoyl-[acyl-carrier protein] reductase / trans-2-enoyl-CoA reductase: 100119843.
25. Tetradecanoyl-CoA + Acetyl-CoA <=> 3-Oxopalmitoyl-CoA. Reaction R03991 (yip2, Mtpbeta), as in step 4 of reaction sequence 2.
26. 3-Oxopalmitoyl-CoA <=> (S)-3-Hydroxyhexadecanoyl-CoA. Reaction R04737 (Mtpalpha), as in step 3 of reaction sequence 2.
27. (S)-3-Hydroxyhexadecanoyl-CoA <=> trans-Hexadec-2-enoyl-CoA. Reaction R04738 (Echs1, Mtpalpha), as in step 2 of reaction sequence 2.
28. trans-Hexadec-2-enoyl-CoA => Palmitoyl-CoA. Palmitoyl-CoA + NADP+ <=> trans-Hexadec-2-enoyl-CoA + NADPH + H+ (R01278, EC 1.3.1.38). Catalysed by mitochondrial enoyl-[acyl-carrier protein] reductase / trans-2-enoyl-CoA reductase: 100119843.

[Reaction sequence 4]
1. (6Z,9Z,12Z,15Z,18Z,21Z)-Tetracosahexaenoyl-CoA => (2E,6Z,9Z,12Z,15Z,18Z,21Z)-Tetracosaheptaenoyl-CoA. (6Z,9Z,12Z,15Z,18Z,21Z)-Tetracosahexaenoyl-CoA + Oxygen <=> (2E,6Z,9Z,12Z,15Z,18Z,21Z)-Tetracosaheptaenoyl-CoA + Hydrogen peroxide (R07934, EC 1.3.3.6). Catalysed by acyl-CoA oxidase: ACOX1, 100119298, Acox3.
2. (2E,6Z,9Z,12Z,15Z,18Z,21Z)-Tetracosaheptaenoyl-CoA => (3R,6Z,9Z,12Z,15Z,18Z,21Z)-3-Hydroxytetracosahexaenoyl-CoA. (3R,6Z,9Z,12Z,15Z,18Z,21Z)-3-Hydroxytetracosahexaenoyl-CoA <=> (2E,6Z,9Z,12Z,15Z,18Z,21Z)-Tetracosaheptaenoyl-CoA + H2O (R07935, EC 4.2.1.119). Catalysed by (3R)-3-hydroxyacyl-CoA dehydrogenase / 3a,7a,12a-trihydroxy-5b-cholest-24-enoyl-CoA hydratase / enoyl-CoA hydratase 2: Mfe2 (100123018).
3. (3R,6Z,9Z,12Z,15Z,18Z,21Z)-3-Hydroxytetracosahexaenoyl-CoA => (6Z,9Z,12Z,15Z,18Z,21Z)-3-Oxotetracosahexaenoyl-CoA. (3R,6Z,9Z,12Z,15Z,18Z,21Z)-3-Hydroxytetracosahexaenoyl-CoA + NAD+ <=> (6Z,9Z,12Z,15Z,18Z,21Z)-3-Oxotetracosahexaenoyl-CoA + NADH + H+ (R07936, EC 1.1.1.-). Catalysed by (3R)-3-hydroxyacyl-CoA dehydrogenase / 3a,7a,12a-trihydroxy-5b-cholest-24-enoyl-CoA hydratase / enoyl-CoA hydratase 2: Mfe2.
4. (6Z,9Z,12Z,15Z,18Z,21Z)-3-Oxotetracosahexaenoyl-CoA => (4Z,7Z,10Z,13Z,16Z,19Z)-Docosahexaenoyl-CoA. (4Z,7Z,10Z,13Z,16Z,19Z)-Docosahexaenoyl-CoA + Acetyl-CoA <=> CoA + (6Z,9Z,12Z,15Z,18Z,21Z)-3-Oxotetracosahexaenoyl-CoA (R07937, EC 2.3.1.176). Catalysed by sterol carrier protein 2: ScpX (100123951).
5. New starting compound: (6Z,9Z,12Z,15Z,18Z)-Tetracosapentaenoyl-CoA => (2E,6Z,9Z,12Z,15Z,18Z)-Tetracosahexaenoyl-CoA. (6Z,9Z,12Z,15Z,18Z)-Tetracosapentaenoyl-CoA + Oxygen <=> (2E,6Z,9Z,12Z,15Z,18Z)-Tetracosahexaenoyl-CoA + Hydrogen peroxide (R07950, EC 1.3.3.6). Catalysed by acyl-CoA oxidase: ACOX1, 100119298, Acox3.
6. (2E,6Z,9Z,12Z,15Z,18Z)-Tetracosahexaenoyl-CoA => (3R,6Z,9Z,12Z,15Z,18Z)-3-Hydroxytetracosapentaenoyl-CoA. (3R,6Z,9Z,12Z,15Z,18Z)-3-Hydroxytetracosapentaenoyl-CoA <=> (2E,6Z,9Z,12Z,15Z,18Z)-Tetracosahexaenoyl-CoA + H2O (R07951, EC 4.2.1.119). Catalysed by (3R)-3-hydroxyacyl-CoA dehydrogenase / 3a,7a,12a-trihydroxy-5b-cholest-24-enoyl-CoA hydratase / enoyl-CoA hydratase 2: Mfe2.
7. (3R,6Z,9Z,12Z,15Z,18Z)-3-Hydroxytetracosapentaenoyl-CoA => (6Z,9Z,12Z,15Z,18Z)-3-Oxotetracosapentaenoyl-CoA. (3R,6Z,9Z,12Z,15Z,18Z)-3-Hydroxytetracosapentaenoyl-CoA + NAD+ <=> (6Z,9Z,12Z,15Z,18Z)-3-Oxotetracosapentaenoyl-CoA + NADH + H+ (R07952, EC 1.1.1.-). Catalysed by (3R)-3-hydroxyacyl-CoA dehydrogenase / 3a,7a,12a-trihydroxy-5b-cholest-24-enoyl-CoA hydratase / enoyl-CoA hydratase 2: Mfe2.
8. (6Z,9Z,12Z,15Z,18Z)-3-Oxotetracosapentaenoyl-CoA => (4Z,7Z,10Z,13Z,16Z)-Docosapentaenoyl-CoA. (4Z,7Z,10Z,13Z,16Z)-Docosapentaenoyl-CoA + Acetyl-CoA <=> CoA + (6Z,9Z,12Z,15Z,18Z)-3-Oxotetracosapentaenoyl-CoA (R07953, EC 2.3.1.176). Catalysed by sterol carrier protein 2: ScpX.

[Reaction sequence 5]
1. Acetyl-CoA => Malonyl-CoA. ATP + Acetyl-CoA + HCO3- <=> ADP + Orthophosphate + Malonyl-CoA (R00742, EC 6.4.1.2). Catalysed by acetyl-CoA carboxylase / biotin carboxylase 1: ACC (100123347).
2. Malonyl-CoA => Malonyl-[acyl-carrier protein]. Malonyl-CoA + Acyl-carrier protein <=> CoA + Malonyl-[acyl-carrier protein] (R01626, EC 2.3.1.39, 2.3.1.85). Catalysed by [acyl-carrier-protein] S-malonyltransferase: beg (100680337); fatty acid synthase, animal type: 100119597, FASN1, 100122083, 100122099, 100124027, 100678737, 103316303.
3. From the substrate of step 1: Acetyl-CoA => Acetyl-[acyl-carrier protein]. Acetyl-CoA + Acyl-carrier protein <=> CoA + Acetyl-[acyl-carrier protein] (R01624, EC 2.3.1.85). Catalysed by fatty acid synthase, animal type: 100119597, FASN1, 100122083, 100122099, 100124027, 100678737, 103316303.
4. Acetyl-[acyl-carrier protein] + Malonyl-[acyl-carrier protein] => Acetoacetyl-[acp]. Reaction R04355 (100119597, FASN1, 100122083, 100122099, 100124027, 100678737, 103316303, 100121061), as in step 1 of reaction sequence 1.

[Further reactions]
* Hexadecanoic acid => Palmitoyl-CoA. ATP + Hexadecanoic acid + CoA <=> AMP + Palmitoyl-CoA + Diphosphate (R01280, EC 6.2.1.3). Catalysed by long-chain-fatty-acid---CoA ligase: Acsl (100117877), 100123982; long-chain-fatty-acid---CoA ligase: bgm (100122465).
* Hexadecanoyl-[acp] => Hexadecanoic acid. Hexadecanoyl-[acp] + H2O <=> Acyl-carrier protein + Hexadecanoic acid (R01706, EC 2.3.1.85). Catalysed by fatty acid synthase, animal type: 100119597, FASN1, 100122083, 100122099, 100124027, 100678737, 103316303.
* Hexadecanoyl-[acp] => 3-Oxostearoyl-[acp]. Hexadecanoyl-[acp] + Malonyl-[acyl-carrier protein] <=> 3-Oxostearoyl-[acp] + Acyl-carrier protein + CO2 (R07762, EC 2.3.1.179). Catalysed by 3-oxoacyl-[acyl-carrier-protein] synthase II: 100121061.
* Palmitoyl-CoA => Hexadecanoic acid. Palmitoyl-CoA + H2O <=> CoA + Hexadecanoic acid (R01274, EC 3.1.2.22). Catalysed by palmitoyl-protein thioesterase: Ppt2 (100119223), Ppt1 (100119614).
* 3-Oxostearoyl-CoA => 3-Hydroxyoctadecanoyl-CoA. 3-Oxostearoyl-CoA + NADPH + H+ <=> 3-Hydroxyoctadecanoyl-CoA + NADP+ (R07759, EC 1.1.1.330). Catalysed by 17beta-estradiol 17-dehydrogenase / very-long-chain 3-oxoacyl-CoA reductase: 100121752.
* 3-Hydroxyoctadecanoyl-CoA => (2E)-Octadecenoyl-CoA. 3-Hydroxyoctadecanoyl-CoA <=> (2E)-Octadecenoyl-CoA + H2O (R07760, EC 4.2.1.134). Catalysed by very-long-chain (3R)-3-hydroxyacyl-CoA dehydratase: Hacd2 (100115280), Hacd1 (100119292).
* (2E)-Octadecenoyl-CoA => Stearoyl-CoA. (2E)-Octadecenoyl-CoA + NADPH + H+ <=> Stearoyl-CoA + NADP+ (R07761, EC 1.3.1.93). Catalysed by very-long-chain enoyl-CoA reductase: Sc2 (107980451).
* Links Stearoyl-CoA and Oleoyl-CoA. Stearoyl-CoA + 2 Ferrocytochrome b5 + Oxygen + 2 H+ <=> Oleoyl-CoA + 2 Ferricytochrome b5 + 2 H2O (R02222, EC 1.14.19.1). Catalysed by stearoyl-CoA desaturase (Delta-9 desaturase): 100114730, 100114997, 100115046, 100115076, 100115081, 100115114, 100115170, 100116140, 100118611, 100118647, 100123811, 100124062, 100678741.
* L-Palmitoylcarnitine => Palmitoyl-CoA. Palmitoyl-CoA + L-Carnitine <=> CoA + L-Palmitoylcarnitine (R01923, EC 2.3.1.21). Catalysed by carnitine O-palmitoyltransferase 1, liver isoform: whd (100121693); carnitine O-palmitoyltransferase 2: CPT2 (100122869).
* Malonate => Malonyl-CoA. ATP + Malonate + CoA <=> AMP + Diphosphate + Malonyl-CoA (R12300, EC 6.2.1.76, 6.2.1.-). Catalysed by malonyl-CoA/methylmalonyl-CoA synthetase: Acsf3 (100123908).

[Other genes on the map]
* 100118619: elongation of very long chain fatty acids protein 1 [K10247; EC 2.3.1.199]
* 100123468: elongation of very long chain fatty acids protein 1 isoform X1 [K10247; EC 2.3.1.199]
* 100116202: elongation of very long chain fatty acids protein 4 [K10249; EC 2.3.1.199]
* 100115199: elongation of very long chain fatty acids protein AAEL008004 isoform X2 [K10250; EC 2.3.1.199]
* 100115239: elongation of very long chain fatty acids protein AAEL008004 [K10250; EC 2.3.1.199]
* 100115278: elongation of very long chain fatty acids protein AAEL008004 [K10250; EC 2.3.1.199]
* 100121832: estradiol 17-beta-dehydrogenase 8 [K13370; EC 1.1.1.62, 1.1.1.239]

The pathway described above: Fatty acid metabolism - Nasonia vitripennis (jewel wasp)
KEGG pathway nvi01212
Class: Pathway map

[Modules complete in this genome]
* beta-Oxidation, acyl-CoA synthesis (M00086)
* Fatty acid elongation in endoplasmic reticulum (M00415)
* Fatty acid biosynthesis, initiation (M00082)
* Fatty acid biosynthesis, elongation (M00083)
* Fatty acid elongation in mitochondria (M00085)
* beta-Oxidation (M00087)
* beta-Oxidation, peroxisome, VLCFA (M00861)
